seed:pyrimidine conversions/UTP to CTP in Pseudomonas putida KT2440
Subsystem of Pseudomonas putida KT2440 merged with RP_model_1_4 (brsynth/rptools), a genome-scale metabolic model of Pseudomonas putida KT2440. It holds 23 reactions and 12 genes.

1. R16AA0DCC, EC 2.7.4.6
   dCTP + ADP <-> ATP + dCDP  (cytoplasm)
   Genes: NDK_PSEPK

2. RBCD1B1DF, EC 2.7.4.13, 2.7.4.14, 2.7.4.25
   dCMP + ATP <-> dCDP + ADP  (cytoplasm)
   Genes: KCY_PSEPK

3. R1CA49BF6, EC 2.7.4.12, 2.7.4.13, 2.7.4.9
   dTDP + ADP <-> dTMP + ATP  (cytoplasm)
   Genes: Q88HJ3_PSEPK

4. R717DC0DD, EC 3.1.3.35, 3.1.3.5, 3.1.3.89
   H2O + dTMP -> thymidine + phosphate  (cytoplasm)
   Genes: SURE_PSEPK

5. R28BF4A7E, EC 2.7.4.14, 2.7.4.22, 2.7.4.4
   UDP + ADP <-> ATP + UMP  (cytoplasm)
   Genes: KCY_PSEPK or PYRH_PSEPK

6. RAA59B1A1, EC 3.1.3.5
   H2O + UMP -> uridine + phosphate  (cytoplasm)
   Genes: SURE_PSEPK

7. RFB2F9386, EC 2.4.2.2, 2.4.2.3
   uracil + alpha-D-ribose 1-phosphate <-> uridine + phosphate  (cytoplasm)

8. R3B0400F0, EC 2.7.4.6
   CDP + ATP <-> CTP + ADP  (cytoplasm)
   Genes: NDK_PSEPK

9. RBE969E8F, EC 3.5.4.13
   H(+) + H2O + CTP -> UTP + NH4(+)  (cytoplasm)
   Genes: DCD_PSEPK

10. R499438FB, EC 6.3.4.2
   UTP + H2O + ATP + L-glutamine -> 2 H(+) + CTP + ADP + L-glutamate + phosphate  (cytoplasm)
   Genes: PYRG_PSEPK

11. R40C94460, EC 3.1.3.5
   H2O + UMP -> uridine + phosphate  (periplasmic space)
   Genes: Q88N04_PSEPK

12. R47B0699A, EC 2.7.4.6
   dTDP + ATP <-> dTTP + ADP  (cytoplasm)
   Genes: NDK_PSEPK

13. R4CA6511B, EC 3.5.4.1
   H(+) + H2O + cytosine -> NH4(+) + uracil  (cytoplasm)
   Genes: Q88I13_PSEPK

14. RE96CC037, EC 2.4.2.9
   uracil + 5-phospho-alpha-D-ribose 1-diphosphate -> diphosphate + UMP  (cytoplasm)
   Genes: UPP_PSEPK

15. R7C854D89, EC 3.1.3.35, 3.1.3.5, 3.1.3.89
   H2O + dTMP -> thymidine + phosphate  (periplasmic space)
   Genes: Q88N04_PSEPK

16. R887C9CD5, EC 2.7.4.6
   ATP + dUDP <-> dUTP + ADP  (cytoplasm)
   Genes: NDK_PSEPK

17. RA49CA54F, EC 3.1.3.5, 3.1.3.89
   H2O + dCMP -> 2'-deoxycytidine + phosphate  (cytoplasm)
   Genes: SURE_PSEPK

18. RBC3CBF86, EC 2.7.4.14, 2.7.4.25
   CDP + ADP <-> ATP + CMP  (cytoplasm)
   Genes: KCY_PSEPK

19. RC8AE5CC9, EC 3.5.4.13
   H(+) + H2O + dCTP -> NH4(+) + dUTP  (cytoplasm)
   Genes: DCD_PSEPK

20. RD4FECEA7, EC 1.6.4.5, 1.8.1.9
   thioredoxin disulfide + NADPH -> NADP(+) + thioredoxin  (cytoplasm)
   Genes: Q88CW1_PSEPK or Q88PR2_PSEPK

21. RE4782928, EC 3.1.3.5, 3.1.3.91
   H2O + CMP -> cytidine + phosphate  (periplasmic space)
   Genes: Q88N04_PSEPK

22. RE5A4E7E2, EC 3.1.3.5, 3.1.3.89
   H2O + dCMP -> 2'-deoxycytidine + phosphate  (periplasmic space)
   Genes: Q88N04_PSEPK

23. RE6030202, EC 3.1.3.5, 3.1.3.91
   H2O + CMP -> cytidine + phosphate  (cytoplasm)
   Genes: SURE_PSEPK